. (ModelSEED/MicrobiomeNotebooks): Nicotinate and nicotinamide metabolism
Organism: Parabacteroides johnsonii DSM 18315
15 reactions and 11 genes.
The model file names no subsystems; reactions are grouped by the subsystem or pathway that their identifiers have in BiGG, VMH, KEGG or MetaCyc, so a group may be only a fragment of its pathway.

reaction | equation | compartment | EC | gene rule | PMID
NAD+ phosphohydrolase | H2O + NAD → AMP + 2 H+ + Nicotinamide ribonucleotide | cytosol | 3.6.1.22, 3.6.1.9 | HENFFC_18265 | -
Nicotinamide ribonucleotide phosphohydrolase | H2O + Nicotinamide ribonucleotide → Phosphate + N-Ribosylnicotinamide | cytosol | 3.1.3.5 | HENFFC_14240 | -
N-Ribosylnicotinamide:orthophosphate ribosyltransferase | Phosphate + N-Ribosylnicotinamide ⇌ H+ + Nicotinamide + Ribose 1-phosphate | cytosol | 2.4.2.1 | HENFFC_01725 or HENFFC_08845 | -
Nicotinate D-ribonucleoside:orthophosphate ribosyltransferase | Phosphate + Nicotinate D-ribonucleoside ⇌ H+ + Niacin + Ribose 1-phosphate | cytosol | 2.4.2.1 | HENFFC_01725 or HENFFC_08845 | -
Nicotinate D-ribonucleotide:diphosphate phosphoribosyltransferase | PRPP + Niacin → PPi + Nicotinate ribonucleotide | cytosol | 2.4.2.11 | - | -
Nicotinate D-ribonucleotide phosphohydrolase | H2O + Nicotinate ribonucleotide → Phosphate + Nicotinate D-ribonucleoside | cytosol | 3.1.3.5 | HENFFC_14240 | -
Nicotinamide-D-ribonucleotide amidohydrolase | H2O + Nicotinamide ribonucleotide ⇌ NH3 + Nicotinate ribonucleotide | cytosol | 3.5.1.42 | HENFFC_08935 | -
ATP:nicotinamide-nucleotide adenylyltransferase | ATP + Nicotinate ribonucleotide ⇌ PPi + Deamido-NAD | cytosol | 2.7.7.1, 2.7.7.18 | HENFFC_09250 | -
Deamido-NAD+:L-glutamine amido-ligase (AMP-forming) | H2O + ATP + L-Glutamine + Deamido-NAD → NAD + PPi + AMP + L-Glutamate + 2 H+ | cytosol | 6.3.5.1 | HENFFC_08050 | -
deamido-NAD+:ammonia ligase (AMP-forming) | ATP + NH3 + Deamido-NAD → NAD + PPi + AMP + 2 H+ | cytosol | 6.3.1.5, 6.3.5.1 | HENFFC_08050 | -
ATP:nicotinamide-nucleotide adenylyltransferase | ATP + Nicotinamide ribonucleotide → NAD + PPi | cytosol | 2.7.7.1, 2.7.7.18 | HENFFC_09250 | -
ATP:NAD+ 2'-phosphotransferase | ATP + NAD ⇌ NADP + ADP + H+ | cytosol | 2.7.1.23 | HENFFC_02865 | -
L-aspartate:oxygen oxidoreductase | O2 + L-Aspartate → H2O2 + H+ + Iminoaspartate | cytosol | 1.4.3.16 | HENFFC_16195 | -
glycerone phosphate:iminosuccinate alkyltransferase (cyclizing) | Glycerone-phosphate + Iminoaspartate → 2 H2O + Phosphate + Quinolinate | cytosol | 2.5.1.72 | HENFFC_16100 | -
Nicotinate-nucleotide:pyrophosphate phosphoribosyltransferase (carboxylating) | H+ + PRPP + Quinolinate → CO2 + PPi + Nicotinate ribonucleotide | cytosol | 2.4.2.19 | HENFFC_13095 | -